Cardiolipin Biosynthesis CL(14:1(9Z)/16:1(11Z)/16:1(9Z)/24:0) (SMP0010265, PW011123)

Organism: Saccharomyces cerevisiae
Category: Metabolite Pathway / Metabolic

Description
The biosynthesis of cardiolipin (CL) begins in the endoplasmic reticulum. Glycerone phosphate interacts with an NADPH resulting in the release of NADP and glycerol 3-phosphate. Glycerol 3-phosphate reacts with glycerol-3-phosphate O-acyltransferase resulting in the release of 1-acyl-sn-glycerol 3-phosphate (lysophosphatidic acid or LysoPA). The resulting compound reacts with an acyl-CoA via lysophosphatidate acyltransferase, resulting in the release of a phosphatidic acid (PA or 1,2-diacyl-sn-glycerol 3-phosphate). Phosphatidic acid is transported to the mitochondrial outer membrane. Once in, it gets transported into the mitochondrial inner membrane. The phosphatidic acid reacts with cytidine triphosphate through a phosphatidate cytidyltransferase resulting in the release of a CDP-diacylglycerol (CDP-DG). The resulting compound reacts with a glycerol 3-phosphate through a CDP-diacylglycerol-glycerol-3-phosphate 3-phosphatidyltransferase resulting in the release of cytidine monophosphate and phosphatidylglycerophosphate (PGP). PGP reacts with phosphatidylglycerophosphatase GEP4 resulting in the release of phosphatidylglycerol (PG). PG reacts with a CDP-DG through a cardiolipin synthase resulting in the release of CL and cytidine monophosphate. Cardiolipin remodelling begins with the removal of an acyl chain to form 1-monolysocardiolipin (1-MLCL) via the lipase Cld1p. This is followed by the enzyme Taz1p transferring an acyl chain from a phospholipid (e.g. phosphatidylcholine) to reform cardiolipin.

Reactions and transport
1. Hydrogen Ion + Glycerone phosphate + NADPH => NADP + Glycerol 3-phosphate
2. (2E)-Hexadecenoyl-CoA + Glycerol 3-phosphate => Coenzyme A + 1-palmitoylglycerol 3-phosphate; enzyme: Glycerol-3-phosphate O-acyltransferase (GPT2, SCT1)
3. Palmityl-CoA + 1-palmitoylglycerol 3-phosphate => Coenzyme A + PA(14:1(9Z)/16:1(11Z)); enzyme: oleoyl-CoA: lysophosphatidate acyltransferase (LOA1, ALE1, TGL4, SLC1, TGL5)
4. Transport: PA(14:1(9Z)/16:1(11Z)) [Mitochondrial Outer Membrane] => PA(14:1(9Z)/16:1(11Z)) [Inner Membrane]; transporter: Ups1/Mdm35p heterodimer (UPS1, MDM35)
5. Transport: PA(14:1(9Z)/16:1(11Z)) [Endoplasmic Reticulum] => PA(14:1(9Z)/16:1(11Z)) [Mitochondrial Outer Membrane]; transporter: ERMES COMPLEX (MMM1, MDM12, MDM10, MDM34)
6. Cytidine triphosphate + Hydrogen Ion + PA(14:1(9Z)/16:1(11Z)) => Pyrophosphate + CDP-DG(14:1(9Z)/16:1(11Z)); enzyme: Phosphatidate cytidylyltransferase (CDS1, TAM41); EC 2.7.7.41
7. CDP-DG(14:1(9Z)/16:1(11Z)) + Glycerol 3-phosphate => Cytidine monophosphate + Hydrogen Ion + PGP(14:1(9Z)/16:1(11Z)); enzyme: CDP-diacylglycerol--glycerol-3-phosphate 3-phosphatidyltransferase (PGS1); EC 2.7.8.5
8. Water + PGP(14:1(9Z)/16:1(11Z)) => PG(14:1(9Z)/16:1(11Z)) + Phosphate; enzyme: Phosphatidylglycerophosphatase GEP4, mitochondrial (GEP4); EC 3.1.3.27
9. PG(14:1(9Z)/16:1(11Z)) + CDP-DG(16:1(9Z)/24:0) => Cytidine monophosphate + CL(14:1(9Z)/16:1(11Z)/16:1(9Z)/24:0) + Hydrogen Ion; enzyme: Cardiolipin synthase (CMP-forming) (CRD1); EC 2.7.8.41
10. CL(14:1(9Z)/16:1(11Z)/16:1(9Z)/24:0) => CL(14:1(9Z)/16:1(11Z)/16:1(9Z)/24:0) (the change is not specified)
11. CL(14:1(9Z)/16:1(11Z)/16:1(9Z)/24:0) => 1-MLCL(0:0/16:0/16:0/16:0); enzyme: lipase Cldp1 (CENPK1137D_3078)
12. 1-MLCL(0:0/16:0/16:0/16:0) => 2-MLCL(16:0/16:0/16:0/0:0)
13. 2-MLCL(16:0/16:0/16:0/0:0) => 2-MLCL(16:0/16:0/16:0/0:0) (the change is not specified)
14. 2-MLCL(16:0/16:0/16:0/0:0) => CL(14:1(9Z)/16:1(11Z)/16:1(9Z)/24:0); enzyme: transacylase Taz1p (CENPK1137D_1833)

Proteins
Glycerol-3-phosphate O-acyltransferase 2 (GPT2, P36148); Glycerol-3-phosphate O-acyltransferase 1 (SCT1, P32784); acyl-CoA:lyso-phospholipid acyltransferase (ALE1, Q08548); Probable 1-acyl-sn-glycerol-3-phosphate acyltransferase (SLC1, P33333); Lipase 4 (TGL4, P36165); Lysophosphatidic acid:oleoyl-CoA acyltransferase 1 (LOA1, Q06508); Lipase 5 (TGL5, Q12043); CDP-diacylglycerol--glycerol-3-phosphate 3-phosphatidyltransferase (PGS1, P25578); Phosphatidate cytidylyltransferase, mitochondrial (TAM41, P53230); Phosphatidylglycerophosphatase GEP4, mitochondrial (GEP4, P38812); Protein UPS1, mitochondrial (UPS1, Q05776); Mitochondrial distribution and morphology protein 34 (MDM34, P53083); Phosphatidate cytidylyltransferase (CDS1, P38221); Mitochondrial distribution and morphology protein 35 (MDM35, O60200); Maintenance of mitochondrial morphology protein 1 (MMM1, P41800); Mitochondrial distribution and morphology protein 10 (MDM10, P18409); Mitochondrial distribution and morphology protein 12 (MDM12, Q92328); Cardiolipin synthase (CMP-forming) (CRD1, Q07560); lipase Cldp1 (CENPK1137D_3078, N1P9W4); transacylase Taz1p (CENPK1137D_1833, N1NWI7)

Metabolites
(2E)-Hexadecenoyl-CoA; 1-MLCL(0:0/16:0/16:0/16:0); 1-palmitoylglycerol 3-phosphate; 2-MLCL(16:0/16:0/16:0/0:0); CDP-DG(14:1(9Z)/16:1(11Z)); CDP-DG(16:1(9Z)/24:0); CL(14:1(9Z)/16:1(11Z)/16:1(9Z)/24:0); Coenzyme A; Cytidine monophosphate; Cytidine triphosphate; Glycerol 3-phosphate; Glycerone phosphate; Hydrogen Ion; NADP; NADPH; PA(14:1(9Z)/16:1(11Z)); PG(14:1(9Z)/16:1(11Z)); PGP(14:1(9Z)/16:1(11Z)); Palmityl-CoA; Phosphate; Pyrophosphate; Water

References
PMID 8196651, PMID 7961476, PMID 15210723, PMID 7476212, PMID 8789261, PMID 9169874, PMID 11544256, PMID 8196765, PMID 24374639, PMID 7608137, PMID 1332308, PMID 8972579, PMID 8203164